One subsystem of BO (cumbof/muODE), a genome-scale metabolic model of an organism or community that the file does not name: 7 reactions and 2 genes.

1. alpha-D-Glucose 1-phosphate 1,6-phosphomutase, EC 5.4.2.2
   Glucose-1-phosphate ⇌ D-glucose-6-phosphate  (cytosol)
   Genes: CP012938_1_1607
   KEGG R08639; MetaNetX MNXR102548

2. D-Ribose 1,5-phosphomutase, EC 5.4.2.2
   Ribose 1-phosphate ⇌ ribose-5-phosphate  (cytosol)
   Genes: CP012938_1_1607
   MetaNetX MNXR106810

3. alpha-D-Hexose 1-phosphate 1,6-phosphomutase, EC 5.4.2.2
   alpha-D-Hexose 1-phosphate ⇌ alpha-D-Hexose 6-phosphate  (cytosol)
   Genes: CP012938_1_1607
   KEGG R03319; MetaNetX MNXR108091

4. 1,4-alpha-glucan branching enzyme (glycogen -> bglycogen), EC 2.4.1.18
   branching glycogen → Glycogen  (cytosol)
   Genes: CP012938_1_840

5. 1,4-alpha-glucan branching enzyme, EC 2.4.1.18
   Amylose ⇌ Glycogen  (cytosol)
   Genes: CP012938_1_840

6. alpha-D-glucose 1,6-phosphomutase, EC 5.4.2.2
   Glucose-1-phosphate ⇌ beta-D-Glucose 6-phosphate  (cytosol)
   Genes: CP012938_1_1607

7. D-Ribose 1,5-phosphomutase, EC 5.4.2.2
   Ribose 1-phosphate ⇌ alpha-D-Ribose 5-phosphate  (cytosol)
   Genes: CP012938_1_1607

Subsystem: glycogen biosynthesis III (from alpha-maltose 1-phosphate)